KBase model GCF_000012865.1: Folate biosynthesis
Organism: Carboxydothermus hydrogenoformans Z-2901
13 reactions and 10 genes.
The model file names no subsystems; reactions are grouped by the subsystem or pathway that their identifiers have in BiGG, VMH, KEGG or MetaCyc, so a group may be only a fragment of its pathway.

1. chorismate:L-glutamine aminotransferase, EC 2.6.1.85
   L-Glutamine + Chorismate ⇌ L-Glutamate + ADC  (cytosol)
   Genes: CHY_RS08980 or CHY_RS07405 or CHY_RS04820

2. 7,8-dihydropteroate:L-glutamate ligase (ADP-forming), EC 6.3.2.12, 6.3.2.17
   ATP + L-Glutamate + Dihydropteroate → ADP + Phosphate + H+ + Dihydrofolate  (cytosol)
   Genes: CHY_RS01495

3. Tetrahydrofolate:L-glutamate gamma-ligase (ADP-forming), EC 6.3.2.17
   ATP + L-Glutamate + Tetrahydrofolate → ADP + Phosphate + H+ + THF-L-glutamate  (cytosol)
   Genes: CHY_RS01495

4. 4-amino-4-deoxychorismate pyruvate-lyase, EC 4.1.3.38
   ADC → Pyruvate + H+ + ABEE  (cytosol)
   Genes: CHY_RS12300

5. 2-amino-4-hydroxy-6-hydroxymethyl-7,8-dihydropteridine-diphosphate:4-aminobenzoate 2-amino-4-hydroxydihydropteridine-6-methenyltransferase, EC 2.5.1.15
   ABEE + 2-Amino-4-hydroxy-6-hydroxymethyl-7-8-dihydropteridinediphosphate → PPi + H+ + Dihydropteroate  (cytosol)
   Genes: CHY_RS11050

6. 2-amino-4-hydroxy-6-hydroxymethyl-7,8-dihydropteridine:4-aminobenzoate 2-amino-4-hydroxydihydropteridine-6-methenyltransferase, EC 2.5.1.15
   ABEE + 6-hydroxymethyl dihydropterin ⇌ H2O + Dihydropteroate  (cytosol)
   Genes: CHY_RS11050

7. GTP 8,9-hydrolase, EC 3.5.4.16
   H2O + GTP → Formamidopyrimidine nucleoside triphosphate  (cytosol)
   Genes: CHY_RS04380

8. formamidopyrimidine nucleoside triphosphate amidohydrolase, EC 3.5.4.16
   H2O + Formamidopyrimidine nucleoside triphosphate ⇌ Formate + H+ + 2,5-Diaminopyrimidine nucleoside triphosphate  (cytosol)
   Genes: CHY_RS04380

9. 2,5-Diaminopyrimidine nucleoside triphosphate mutase, EC 3.5.4.16
   2,5-Diaminopyrimidine nucleoside triphosphate ⇌ 2,5-Diamino-6-(5'-triphosphoryl-3',4'-trihydroxy-2'-oxopentyl)- amino-4-oxopyrimidine  (cytosol)
   Genes: CHY_RS04380

10. 2-Amino-4-hydroxy-6-(erythro-1,2,3-trihydroxypropyl) dihydropteridine triphosphate hydrolase, EC 3.5.4.16
   2,5-Diamino-6-(5'-triphosphoryl-3',4'-trihydroxy-2'-oxopentyl)- amino-4-oxopyrimidine → H2O + 7,8-Dihydroneopterin 3'-triphosphate  (cytosol)
   Genes: CHY_RS04380

11. 2-Amino-4-hydroxy-6-(erythro-1,2,3-trihydroxypropyl) dihydropteridine triphosphate phosphohydrolase (alkaline optimum), EC 3.1.3.1
   3 H2O + 7,8-Dihydroneopterin 3'-triphosphate → 3 Phosphate + 3 H+ + Dihydroneopterin  (cytosol)
   Genes: CHY_RS11055

12. 2-amino-4-hydroxy-6-(D-erythro-1,2,3-trihydroxypropyl)-7,8-dihydropteridine glycolaldehyde-lyase, EC 4.1.2.25
   Dihydroneopterin ⇌ Glycolaldehyde + 6-hydroxymethyl dihydropterin  (cytosol)
   Genes: CHY_RS11045

13. ATP:2-amino-4-hydroxy-6-hydroxymethyl-7,8-dihydropteridine 6'-pyrophosphotransferase, EC 2.7.6.3
   ATP + 6-hydroxymethyl dihydropterin ⇌ AMP + H+ + 2-Amino-4-hydroxy-6-hydroxymethyl-7-8-dihydropteridinediphosphate  (cytosol)
   Genes: CHY_RS11040

Genes: CHY_RS11050, CHY_RS11045, CHY_RS04380, CHY_RS11040, CHY_RS11055, CHY_RS12300, CHY_RS08980, CHY_RS07405, CHY_RS04820, CHY_RS01495